One subsystem of SRR9274769.asm1 (Gibbons-Lab/2021_microbiome_course_data), a genome-scale metabolic model of an organism or community that the file does not name: 5 reactions and 3 genes.
The model file names no subsystems; reactions are grouped by the subsystem or pathway that their identifiers have in BiGG, VMH, KEGG or MetaCyc, so a group may be only a fragment of its pathway.

1. Aldehyde dehydrogenase  formaldehyde  NAD, EC 1.2.1.46
   Formaldehyde + H2O + NAD+ → Formate + 2 H+ + NADH  (cytosol)
   Genes: k141_26_72

2. FORMCOAL
   ATP + CoA + Formate ⇌ AMP + Formyl-CoA(4-) + Diphosphate  (cytosol)

3. Formyl coa hydrolase, EC 3.1.2.10
   Formyl-CoA(4-) + H2O → CoA + Formate + H+  (cytosol)
   Genes: k141_19_18

4. CMCBTFL
   Carboxymycobactin T (R=8 carbon, final carbon is carboxyl group) [cytosol] + Iron (Fe3+) [extracellular space] → Iron(III) chelated carboxymycobactin T (R=8 carbon, final carbon is carboxyl group) [cytosol]
   Genes: k141_93_21

5. CMCBTFU
   Iron(III) chelated carboxymycobactin T (R=8 carbon, final carbon is carboxyl group) → Carboxymycobactin T (R=8 carbon, final carbon is carboxyl group) + Iron (Fe3+) + H+  (cytosol)
   Genes: k141_93_21

Subsystem: Redox Metabolism